One subsystem of EMBL GEMs Robinsoniella peoriensis WT, a genome-scale metabolic model of Robinsoniella peoriensis WT: 9 reactions and 10 genes.
The model file names no subsystems; reactions are grouped by the subsystem or pathway that their identifiers have in BiGG, VMH, KEGG or MetaCyc, so a group may be only a fragment of its pathway.

- CoA + S Succinyldihydrolipoamide => Succinyl-CoA + Dihydrolipoamide in the cytosol. Oxoglutarate dehydrogenase (dihydrolipoamide S-succinyltransferase) (EC 2.3.1.61), no gene assigned.
- Fumarate + H2O <=> L-Malate in the cytosol. Fumarase (EC 4.2.1.2), encoded by WP_027295455.1 and WP_027295456.1.
- L-Malate + NAD+ <=> H+ + NADH + Oxaloacetate in the cytosol. Malate dehydrogenase (EC 1.1.1.37), encoded by WP_027296255.1 or WP_044292852.1 or WP_044294238.1.
- Acetyl-CoA + H2O + Oxaloacetate => Citrate + CoA + H+ in the cytosol. Citrate synthase (EC 2.3.3.3), encoded by WP_044296793.1 or WP_044297417.1.
- Citrate <=> Isocitrate in the cytosol. Aconitase (EC 4.2.1.3), encoded by WP_027295351.1.
- Cis-Aconitate + H2O <=> Isocitrate in the cytosol. Aconitase (half-reaction B, Isocitrate hydro-lyase) (EC 4.2.1.3), encoded by WP_027295351.1.
- Isocitrate + NADP+ <=> 2-Oxoglutarate + CO2 + NADPH in the cytosol. Isocitrate dehydrogenase (NADP) (EC 1.1.1.42), encoded by WP_027293907.1.
- Citrate <=> Cis-Aconitate + H2O in the cytosol. Aconitase (half-reaction A, Citrate hydro-lyase) (EC 4.2.1.3), encoded by WP_027295351.1.
- FADH2 + Fumarate => FAD + Succinate in the cytosol. Succinate dehydrogenase (EC 1.3.5.1), encoded by WP_044296190.1.

Genes: WP_027295351.1, WP_044296793.1, WP_044297417.1, WP_027295455.1, WP_027295456.1, WP_027293907.1, WP_027296255.1, WP_044292852.1, WP_044294238.1, WP_044296190.1

Subsystem: Citric Acid Cycle